A KEGG organism pathway
Organism: Yoonia vestfoldensis (Prokaryotes > Bacteria > Alphaproteobacteria > Yoonia) (part 2 of 2)
Genes are placed on KEGG's reference pathway by orthology. The organism may not use every step.

## Reaction sequence 13
8. Riboflavin => FMN. ATP + Riboflavin <=> ADP + FMN (R00549, EC 2.7.1.26). Catalysed by riboflavin kinase / FMN adenylyltransferase: ribF (LOKVESSMR4R_00150).
9. FMN => FAD. ATP + FMN <=> Diphosphate + FAD (R00161, EC 2.7.7.2). Catalysed by riboflavin kinase / FMN adenylyltransferase: ribF.

## Reaction sequence 14 (genes listed for only part of it)
1. Malonyl-[acyl-carrier protein] => Malonyl-[acp] methyl ester. Reaction R09543. No gene is listed for this step.
2. Malonyl-[acp] methyl ester => 3-Ketoglutaryl-[acp] methyl ester. Malonyl-[acp] methyl ester + Malonyl-[acyl-carrier protein] <=> 3-Ketoglutaryl-[acp] methyl ester + CO2 + Acyl-carrier protein (R10115, EC 2.3.1.179, 2.3.1.41). Catalysed by 3-oxoacyl-[acyl-carrier-protein] synthase I: fabB (LOKVESSMR4R_02232); 3-oxoacyl-[acyl-carrier-protein] synthase II: fabF (LOKVESSMR4R_01715).
3. 3-Ketoglutaryl-[acp] methyl ester => 3-Hydroxyglutaryl-[acp] methyl ester. 3-Ketoglutaryl-[acp] methyl ester + NADPH + H+ <=> 3-Hydroxyglutaryl-[acp] methyl ester + NADP+ (R10116, EC 1.1.1.100). Catalysed by 3-oxoacyl-[acyl-carrier protein] reductase: fabG (LOKVESSMR4R_01717), bacG (LOKVESSMR4R_01774), fabG (LOKVESSMR4R_03004), fabG1 (LOKVESSMR4R_03208), tsaC1 (LOKVESSMR4R_03657).
4. 3-Hydroxyglutaryl-[acp] methyl ester => Enoylglutaryl-[acp] methyl ester. 3-Hydroxyglutaryl-[acp] methyl ester <=> Enoylglutaryl-[acp] methyl ester + H2O (R10117, EC 4.2.1.59). Catalysed by 3-hydroxyacyl-[acyl-carrier-protein] dehydratase: fabZ (LOKVESSMR4R_01407).
5. Enoylglutaryl-[acp] methyl ester => Glutaryl-[acp] methyl ester. Enoylglutaryl-[acp] methyl ester + NADPH + H+ <=> Glutaryl-[acp] methyl ester + NADP+ (R10118, EC 1.3.1.10). Catalysed by enoyl-[acyl-carrier protein] reductase I: fabI (LOKVESSMR4R_01259), fabI (LOKVESSMR4R_02233).
6. Glutaryl-[acp] methyl ester => 3-Ketopimeloyl-[acp] methyl ester. Glutaryl-[acp] methyl ester + Malonyl-[acyl-carrier protein] <=> 3-Ketopimeloyl-[acp] methyl ester + CO2 + Acyl-carrier protein (R10119, EC 2.3.1.179, 2.3.1.41). Catalysed by 3-oxoacyl-[acyl-carrier-protein] synthase I: fabB; 3-oxoacyl-[acyl-carrier-protein] synthase II: fabF.
7. 3-Ketopimeloyl-[acp] methyl ester => 3-Hydroxypimeloyl-[acp] methyl ester. 3-Ketopimeloyl-[acp] methyl ester + NADPH + H+ <=> 3-Hydroxypimeloyl-[acp] methyl ester + NADP+ (R10120, EC 1.1.1.100). Catalysed by 3-oxoacyl-[acyl-carrier protein] reductase: fabG, bacG, fabG1, tsaC1.
8. 3-Hydroxypimeloyl-[acp] methyl ester => Enoylpimeloyl-[acp] methyl ester. 3-Hydroxypimeloyl-[acp] methyl ester <=> Enoylpimeloyl-[acp] methyl ester + H2O (R10121, EC 4.2.1.59). Catalysed by 3-hydroxyacyl-[acyl-carrier-protein] dehydratase: fabZ.
9. Enoylpimeloyl-[acp] methyl ester => Pimeloyl-[acyl-carrier protein] methyl ester. Enoylpimeloyl-[acp] methyl ester + NADPH + H+ <=> Pimeloyl-[acyl-carrier protein] methyl ester + NADP+ (R10122, EC 1.3.1.10). Catalysed by enoyl-[acyl-carrier protein] reductase I: fabI.
10. Pimeloyl-[acyl-carrier protein] methyl ester => Pimeloyl-[acyl-carrier protein]. Reaction R09725. No gene is listed for this step.

## Reaction sequence 15
1. L-Glutamine => Carbamoyl phosphate. 2 ATP + L-Glutamine + HCO3- + H2O <=> 2 ADP + Orthophosphate + L-Glutamate + Carbamoyl phosphate (R00575, EC 6.3.5.5). Catalysed by carbamoyl-phosphate synthase large subunit: carB (LOKVESSMR4R_00464); carbamoyl-phosphate synthase small subunit: carA (LOKVESSMR4R_01048).
2. Carbamoyl phosphate => N-Carbamoyl-L-aspartate. Carbamoyl phosphate + L-Aspartate <=> Orthophosphate + N-Carbamoyl-L-aspartate (R01397, EC 2.1.3.2). Catalysed by aspartate carbamoyltransferase catalytic subunit: pyrB (LOKVESSMR4R_02856).
3. N-Carbamoyl-L-aspartate => (S)-Dihydroorotate. (S)-Dihydroorotate + H2O <=> N-Carbamoyl-L-aspartate (R01993, EC 3.5.2.3). Catalysed by dihydroorotase: pyrC (LOKVESSMR4R_01152), pyrC (LOKVESSMR4R_02858).
4. (S)-Dihydroorotate => Orotate. (S)-Dihydroorotate + Quinone <=> Orotate + Hydroquinone (R01868, EC 1.3.5.2). Catalysed by dihydroorotate dehydrogenase: pyrD (LOKVESSMR4R_00517).
5. Orotate + 5-Phospho-alpha-D-ribose 1-diphosphate => Orotidine 5'-phosphate. Orotidine 5'-phosphate + Diphosphate <=> Orotate + 5-Phospho-alpha-D-ribose 1-diphosphate (R01870, EC 2.4.2.10). Catalysed by orotate phosphoribosyltransferase: pyrE (LOKVESSMR4R_01151).
6. Orotidine 5'-phosphate => UMP. Orotidine 5'-phosphate <=> UMP + CO2 (R00965, EC 4.1.1.23). Catalysed by orotidine-5'-phosphate decarboxylase: pyrF (LOKVESSMR4R_03277).

## Reaction sequence 16 (genes listed for only part of it)
1. Chorismate <=> 4-Hydroxybenzoate. Reaction R01302. No gene is listed for this step.
2. 4-Hydroxybenzoate + all-trans-Polyprenyl diphosphate => 4-Hydroxy-3-polyprenylbenzoate. all-trans-Polyprenyl diphosphate + 4-Hydroxybenzoate <=> 4-Hydroxy-3-polyprenylbenzoate + Diphosphate (R05000, EC 2.5.1.39). Catalysed by 4-hydroxybenzoate polyprenyltransferase: ubiA (LOKVESSMR4R_02864).
3. 4-Hydroxy-3-polyprenylbenzoate => 2-Polyprenylphenol. Reaction R04985. No gene is listed for this step.
4. 2-Polyprenylphenol => 2-Polyprenyl-6-hydroxyphenol. Reaction R08768. No gene is listed for this step.
5. 2-Polyprenyl-6-hydroxyphenol => 2-Polyprenyl-6-methoxyphenol. 2-Polyprenyl-6-hydroxyphenol + S-Adenosyl-L-methionine <=> 2-Polyprenyl-6-methoxyphenol + S-Adenosyl-L-homocysteine (R08769, EC 2.1.1.222). Catalysed by 2-polyprenyl-6-hydroxyphenyl methylase / 3-demethylubiquinone-9 3-methyltransferase: ubiG (LOKVESSMR4R_02997), ubiG (LOKVESSMR4R_03541).
6. 2-Polyprenyl-6-methoxyphenol => 2-Methoxy-6-all-trans-polyprenyl-1,4-benzoquinol. 2-Polyprenyl-6-methoxyphenol + Oxygen <=> 2-Methoxy-6-all-trans-polyprenyl-1,4-benzoquinol + H2O (R12658, EC 1.14.13.-). Catalysed by 2-octaprenyl-6-methoxyphenol hydroxylase: ubiF (LOKVESSMR4R_00175), ubiI (LOKVESSMR4R_01044).
7. 2-Methoxy-6-all-trans-polyprenyl-1,4-benzoquinol => 5-Methoxy-2-methyl-3-(all-trans-polyprenyl)benzene-1,4-diol. S-Adenosyl-L-methionine + 2-Methoxy-6-all-trans-polyprenyl-1,4-benzoquinol <=> S-Adenosyl-L-homocysteine + 5-Methoxy-2-methyl-3-(all-trans-polyprenyl)benzene-1,4-diol (R09737, EC 2.1.1.201). Catalysed by demethylmenaquinone methyltransferase / 2-methoxy-6-polyprenyl-1,4-benzoquinol methylase: ubiE (LOKVESSMR4R_03321).
8. 5-Methoxy-2-methyl-3-(all-trans-polyprenyl)benzene-1,4-diol => 3-Demethylubiquinol. Reaction R12067. No gene is listed for this step.
9. 3-Demethylubiquinol => Ubiquinol. S-Adenosyl-L-methionine + 3-Demethylubiquinol <=> S-Adenosyl-L-homocysteine + Ubiquinol (R12657, EC 2.1.1.64). Catalysed by 2-polyprenyl-6-hydroxyphenyl methylase / 3-demethylubiquinone-9 3-methyltransferase: ubiG.

## Reaction sequence 17 (genes listed for only part of it)
1. D-Erythrose 4-phosphate <=> 4-Phospho-D-erythronate. Reaction R01825. No gene is listed for this step.
2. 4-Phospho-D-erythronate <=> 2-Oxo-3-hydroxy-4-phosphobutanoate. Reaction R04210. No gene is listed for this step.
3. 2-Oxo-3-hydroxy-4-phosphobutanoate <=> O-Phospho-4-hydroxy-L-threonine. O-Phospho-4-hydroxy-L-threonine + 2-Oxoglutarate <=> 2-Oxo-3-hydroxy-4-phosphobutanoate + L-Glutamate (R05085, EC 2.6.1.52). Catalysed by phosphoserine aminotransferase: serC (LOKVESSMR4R_00261).
4. O-Phospho-4-hydroxy-L-threonine => 2-Amino-3-oxo-4-phosphonooxybutyrate. O-Phospho-4-hydroxy-L-threonine + NAD+ <=> 2-Amino-3-oxo-4-phosphonooxybutyrate + NADH + H+ (R05681, EC 1.1.1.262). Catalysed by 4-hydroxythreonine-4-phosphate dehydrogenase: pdxA (LOKVESSMR4R_01624).
5. 2-Amino-3-oxo-4-phosphonooxybutyrate => 3-Amino-2-oxopropyl phosphate. 2-Amino-3-oxo-4-phosphonooxybutyrate <=> 3-Amino-2-oxopropyl phosphate + CO2 (R07406, EC 1.1.1.262). Catalysed by 4-hydroxythreonine-4-phosphate dehydrogenase: pdxA.
6. 3-Amino-2-oxopropyl phosphate => Pyridoxine phosphate. 3-Amino-2-oxopropyl phosphate + 1-Deoxy-D-xylulose 5-phosphate <=> Pyridoxine phosphate + Orthophosphate + 2 H2O (R05838, EC 2.6.99.2). Catalysed by pyridoxine 5-phosphate synthase: pdxJ (LOKVESSMR4R_00192).
7. Pyridoxine phosphate => Pyridoxal phosphate. Pyridoxine phosphate + Oxygen <=> Hydrogen peroxide + Pyridoxal phosphate (R00278, EC 1.4.3.5). Catalysed by pyridoxamine 5'-phosphate oxidase: pdxH (LOKVESSMR4R_01260), LOKVESSMR4R_02343.

## Reaction sequence 18 (genes listed for only part of it)
1. Sulfur-carrier protein => Adenylyl-[sulfur-carrier protein]. Reaction R07459. No gene is listed for this step.
2. Adenylyl-[sulfur-carrier protein] => Thiocarboxy-[sulfur-carrier protein]. Reaction R07461. No gene is listed for this step.
3. New starting compound: Glycine => Iminoglycine. Glycine + Oxygen <=> Iminoglycine + Hydrogen peroxide (R07463, EC 1.4.3.19). Catalysed by glycine oxidase: thiO (LOKVESSMR4R_00068), mnmC (LOKVESSMR4R_02495), thiO (LOKVESSMR4R_02830).
4. 1-Deoxy-D-xylulose 5-phosphate + Iminoglycine + Thiocarboxy-[sulfur-carrier protein] => 2-[(2R,5Z)-2-Carboxy-4-methylthiazol-5(2H)-ylidene]ethyl phosphate. 1-Deoxy-D-xylulose 5-phosphate + Iminoglycine + Thiocarboxy-[sulfur-carrier protein] <=> 2-[(2R,5Z)-2-Carboxy-4-methylthiazol-5(2H)-ylidene]ethyl phosphate + Sulfur-carrier protein + 2 H2O (R10247, EC 2.8.1.10). Catalysed by thiazole synthase: thiG (LOKVESSMR4R_00070), thiG (LOKVESSMR4R_02493).
5. 2-[(2R,5Z)-2-Carboxy-4-methylthiazol-5(2H)-ylidene]ethyl phosphate => 2-(2-Carboxy-4-methylthiazol-5-yl)ethyl phosphate. Reaction R09977. No gene is listed for this step.
6. New starting compound: Aminoimidazole ribotide => 4-Amino-2-methyl-5-(phosphooxymethyl)pyrimidine. Aminoimidazole ribotide + S-Adenosyl-L-methionine <=> 4-Amino-2-methyl-5-(phosphooxymethyl)pyrimidine + 5'-Deoxyadenosine + L-Methionine + Formate + CO (R03472, EC 4.1.99.17). Catalysed by phosphomethylpyrimidine synthase: thiC (LOKVESSMR4R_00067).
7. 4-Amino-2-methyl-5-(phosphooxymethyl)pyrimidine => 4-Amino-5-hydroxymethyl-2-methylpyrimidine diphosphate. ATP + 4-Amino-2-methyl-5-(phosphooxymethyl)pyrimidine <=> ADP + 4-Amino-5-hydroxymethyl-2-methylpyrimidine diphosphate (R04509, EC 2.7.4.7). Catalysed by hydroxymethylpyrimidine/phosphomethylpyrimidine kinase: thiD (LOKVESSMR4R_00073), thiD (LOKVESSMR4R_02496), thiD (LOKVESSMR4R_03005).
8. 4-Amino-5-hydroxymethyl-2-methylpyrimidine diphosphate + 2-(2-Carboxy-4-methylthiazol-5-yl)ethyl phosphate => Thiamin monophosphate. 4-Amino-5-hydroxymethyl-2-methylpyrimidine diphosphate + 2-(2-Carboxy-4-methylthiazol-5-yl)ethyl phosphate <=> Thiamin monophosphate + Diphosphate + CO2 (R10712, EC 2.5.1.3). Catalysed by thiamine-phosphate pyrophosphorylase: thiE (LOKVESSMR4R_00071), LOKVESSMR4R_01442, thiE (LOKVESSMR4R_02492), thiE (LOKVESSMR4R_03006).
9. Thiamin monophosphate => Thiamin diphosphate. Reaction R00617. No gene is listed for this step.

## Reaction sequence 19 (genes listed for only part of it)
1. L-Valine <=> 3-Methyl-2-oxobutanoic acid. L-Valine + 2-Oxoglutarate <=> 3-Methyl-2-oxobutanoic acid + L-Glutamate (R01214, EC 2.6.1.42). Catalysed by branched-chain amino acid aminotransferase: ilvE (LOKVESSMR4R_00283), ilvE (LOKVESSMR4R_02290), ilvE (LOKVESSMR4R_03365), ilvE (LOKVESSMR4R_03561).
2. 3-Methyl-2-oxobutanoic acid => 2-Dehydropantoate. 5,10-Methylenetetrahydrofolate + 3-Methyl-2-oxobutanoic acid + H2O <=> Tetrahydrofolate + 2-Dehydropantoate (R01226, EC 2.1.2.11). Catalysed by 3-methyl-2-oxobutanoate hydroxymethyltransferase: panB (LOKVESSMR4R_00064).
3. 2-Dehydropantoate => (R)-Pantoate. (R)-Pantoate + NADP+ <=> 2-Dehydropantoate + NADPH + H+ (R02472, EC 1.1.1.169). Catalysed by 2-dehydropantoate 2-reductase: panE (LOKVESSMR4R_01367).
4. New starting compound: L-Aspartate => beta-Alanine. Reaction R00489. No gene is listed for this step.
5. (R)-Pantoate + beta-Alanine => Pantothenate. ATP + (R)-Pantoate + beta-Alanine <=> AMP + Diphosphate + Pantothenate (R02473, EC 6.3.2.1). Catalysed by pantoate--beta-alanine ligase: panC (LOKVESSMR4R_00063).

## Further reactions
Demethylmenaquinol => Menaquinol. Demethylmenaquinol + S-Adenosyl-L-methionine <=> Menaquinol + S-Adenosyl-L-homocysteine (R09736, EC 2.1.1.163). Catalysed by demethylmenaquinone methyltransferase / 2-methoxy-6-polyprenyl-1,4-benzoquinol methylase: ubiE.
Coproporphyrin III => Fe-coproporphyrin III. Fe-coproporphyrin III + 2 H+ <=> Coproporphyrin III + Fe2+ (R11329, EC 4.99.1.9). Catalysed by protoporphyrin/coproporphyrin ferrochelatase: hemH.
3-Hydroxy-L-kynurenine => 3-Hydroxyanthranilate. 3-Hydroxy-L-kynurenine + H2O <=> 3-Hydroxyanthranilate + L-Alanine (R02668, EC 3.7.1.3). Catalysed by kynureninase: kynU (LOKVESSMR4R_01830).
Glycine => 5-Aminolevulinate. Succinyl-CoA + Glycine <=> 5-Aminolevulinate + CoA + CO2 (R00830, EC 2.3.1.37). Catalysed by 5-aminolevulinate synthase: hemA (LOKVESSMR4R_01187), hemA (LOKVESSMR4R_03616).
Sirohydrochlorin => Siroheme. Siroheme + 2 H+ <=> Fe2+ + Sirohydrochlorin (R02864, EC 4.99.1.4). Catalysed by uroporphyrin-III C-methyltransferase / precorrin-2 dehydrogenase / sirohydrochlorin ferrochelatase: cysG.
7,8-Dihydroneopterin => 6-(Hydroxymethyl)-7,8-dihydropterin. 7,8-Dihydroneopterin <=> Glycolaldehyde + 6-(Hydroxymethyl)-7,8-dihydropterin (R03504, EC 4.1.2.25). Catalysed by 7,8-dihydroneopterin aldolase/epimerase/oxygenase: LOKVESSMR4R_01036.
6-(Hydroxymethyl)-7,8-dihydropterin => Dihydropteroate. 6-(Hydroxymethyl)-7,8-dihydropterin + 4-Aminobenzoate <=> Dihydropteroate + H2O (R03066, EC 2.5.1.15). Catalysed by dihydropteroate synthase: folP (LOKVESSMR4R_01037).
6-Hydroxymethyl-7,8-dihydropterin diphosphate => Dihydropteroate. 6-Hydroxymethyl-7,8-dihydropterin diphosphate + 4-Aminobenzoate <=> Diphosphate + Dihydropteroate (R03067, EC 2.5.1.15). Catalysed by dihydropteroate synthase: folP.
Dihydropteroate => Dihydrofolate. ATP + Dihydropteroate + L-Glutamate <=> ADP + Orthophosphate + Dihydrofolate (R02237, EC 6.3.2.12, 6.3.2.17). Catalysed by dihydrofolate synthase / folylpolyglutamate synthase: fgs (LOKVESSMR4R_02943).
D-Glucose 1-phosphate => UDP-glucose. UTP + D-Glucose 1-phosphate <=> Diphosphate + UDP-glucose (R00289, EC 2.7.7.9). Catalysed by UTP--glucose-1-phosphate uridylyltransferase: gtaB (LOKVESSMR4R_01588), gtaB (LOKVESSMR4R_03506).
UDP-glucose => UDP-glucuronate. UDP-glucose + H2O + 2 NAD+ <=> UDP-glucuronate + 2 NADH + 2 H+ (R00286, EC 1.1.1.22). Catalysed by UDPglucose 6-dehydrogenase: rkpK (LOKVESSMR4R_03399).
L-Gulonate => L-Gulono-1,4-lactone. L-Gulono-1,4-lactone + H2O <=> L-Gulonate (R02933, EC 3.1.1.17). Catalysed by gluconolactonase: gnl (LOKVESSMR4R_01072).
Thiamine => Thiamin diphosphate. ATP + Thiamine <=> AMP + Thiamin diphosphate (R00619, EC 2.7.6.2). Catalysed by thiamine pyrophosphokinase: thiN (LOKVESSMR4R_00919).
Dethiobiotin => Biotin. Dethiobiotin + Sulfur donor + 2 S-Adenosyl-L-methionine + 2 e- + 2 H+ <=> Biotin + 2 L-Methionine + 2 5'-Deoxyadenosine (R01078, EC 2.8.1.6). Catalysed by biotin synthase: bioB (LOKVESSMR4R_00060).
3-Aminopropanal => beta-Alanine. 3-Aminopropanal + NAD+ + H2O <=> beta-Alanine + NADH + H+ (R00904, EC 1.2.1.3). Catalysed by aldehyde dehydrogenase (NAD+): aldA (LOKVESSMR4R_00351), puuC (LOKVESSMR4R_03658), ald (LOKVESSMR4R_03772).
Chorismate => 4-Amino-4-deoxychorismate. Chorismate + L-Glutamine <=> 4-Amino-4-deoxychorismate + L-Glutamate (R01716, EC 2.6.1.85). Catalysed by para-aminobenzoate synthetase component I: pabB (LOKVESSMR4R_00058).
Phylloquinone => Phylloquinol. Phylloquinone + NADH + H+ <=> Phylloquinol + NAD+ (R03816, EC 1.6.5.2). Catalysed by NAD(P)H dehydrogenase (quinone): ywrO (LOKVESSMR4R_02867); NAD(P)H dehydrogenase (quinone): qorB (LOKVESSMR4R_01911).
Heme => Heme O. Heme + H2O + trans,trans-Farnesyl diphosphate <=> Heme O + Diphosphate (R07411, EC 2.5.1.141). Catalysed by heme o synthase: ctaB (LOKVESSMR4R_00694).
Heme O => Heme A. Heme O + H2O + 2 Acceptor <=> Heme A + 2 Reduced acceptor (R07412, EC 1.17.99.9). Catalysed by heme a synthase: ctaA (LOKVESSMR4R_01444).
GTP => 7,8-Dihydroneopterin 3'-triphosphate. GTP + H2O <=> 7,8-Dihydroneopterin 3'-triphosphate + Formate (R00424, EC 3.5.4.16). Catalysed by GTP cyclohydrolase IB: folE2 (LOKVESSMR4R_02035).
7,8-Dihydroneopterin 3'-triphosphate => 6-Pyruvoyltetrahydropterin. 7,8-Dihydroneopterin 3'-triphosphate <=> 6-Pyruvoyltetrahydropterin + Triphosphate (R04286, EC 4.2.3.12). Catalysed by 6-pyruvoyltetrahydropterin/6-carboxytetrahydropterin synthase: queD (LOKVESSMR4R_00078).
4-Methyl-5-(2-phosphooxyethyl)thiazole + 4-Amino-5-hydroxymethyl-2-methylpyrimidine diphosphate => Thiamin monophosphate. 4-Amino-5-hydroxymethyl-2-methylpyrimidine diphosphate + 4-Methyl-5-(2-phosphooxyethyl)thiazole <=> Diphosphate + Thiamin monophosphate (R03223, EC 2.5.1.3). Catalysed by thiamine-phosphate pyrophosphorylase: thiE, LOKVESSMR4R_01442.
Menaquinone => Menaquinol. Menaquinone + H+ + NADH <=> Menaquinol + NAD+ (R02964, EC 1.6.5.2). Catalysed by NAD(P)H dehydrogenase (quinone): ywrO; NAD(P)H dehydrogenase (quinone): qorB.
NAD+ => NADP+. ATP + NAD+ <=> ADP + NADP+ (R00104, EC 2.7.1.23). Catalysed by NAD+ kinase: ppnK (LOKVESSMR4R_00494).
Tetrahydrofolate <=> THF-L-glutamate. ATP + Tetrahydrofolate + L-Glutamate <=> ADP + Orthophosphate + THF-L-glutamate (R00942, EC 6.3.2.17). Catalysed by dihydrofolate synthase / folylpolyglutamate synthase: fgs.
Thiamine => 5-(2-Hydroxyethyl)-4-methylthiazole + 4-Amino-5-hydroxymethyl-2-methylpyrimidine. Thiamine + H2O <=> 4-Amino-5-hydroxymethyl-2-methylpyrimidine + 5-(2-Hydroxyethyl)-4-methylthiazole + H+ (R02133, EC 3.5.99.2). Catalysed by thiaminase (transcriptional activator TenA): tenA (LOKVESSMR4R_02489).
4-Amino-5-hydroxymethyl-2-methylpyrimidine => 4-Amino-2-methyl-5-(phosphooxymethyl)pyrimidine. ATP + 4-Amino-5-hydroxymethyl-2-methylpyrimidine <=> ADP + 4-Amino-2-methyl-5-(phosphooxymethyl)pyrimidine (R03471, EC 2.7.1.49). Catalysed by hydroxymethylpyrimidine/phosphomethylpyrimidine kinase: thiD.
5-(2-Hydroxyethyl)-4-methylthiazole => 4-Methyl-5-(2-phosphooxyethyl)thiazole. ATP + 5-(2-Hydroxyethyl)-4-methylthiazole <=> ADP + 4-Methyl-5-(2-phosphooxyethyl)thiazole (R04448, EC 2.7.1.50). Catalysed by hydroxyethylthiazole kinase: thiM (LOKVESSMR4R_03007).
Enzyme N6-(dihydrolipoyl)lysine <=> Enzyme N6-(lipoyl)lysine. Enzyme N6-(dihydrolipoyl)lysine + NAD+ <=> Enzyme N6-(lipoyl)lysine + NADH + H+ (R07618, EC 1.8.1.4). Catalysed by dihydrolipoyl dehydrogenase: lpd (LOKVESSMR4R_01211), lpd3 (LOKVESSMR4R_02812).
L-Methionine => S-Adenosyl-L-methionine. Orthophosphate + Diphosphate + S-Adenosyl-L-methionine <=> ATP + L-Methionine + H2O (R00177, EC 2.5.1.6). Catalysed by S-adenosylmethionine synthetase: metK (LOKVESSMR4R_02220).
Nicotinamide => Nicotinate. Nicotinamide + H2O <=> Nicotinate + Ammonia (R01268, EC 3.5.1.19). Catalysed by nicotinamidase/pyrazinamidase: LOKVESSMR4R_03308.
Nicotinate => Nicotinate D-ribonucleotide. Nicotinate D-ribonucleotide + Diphosphate + ADP + Orthophosphate <=> Nicotinate + 5-Phospho-alpha-D-ribose 1-diphosphate + ATP + H2O + H+ (R01724, EC 6.3.4.21). Catalysed by nicotinate phosphoribosyltransferase: pncB (LOKVESSMR4R_03306).
Cob(I)alamin => Cobamide coenzyme. ATP + Cob(I)alamin <=> Triphosphate + Cobamide coenzyme (R01492, EC 2.5.1.17). Catalysed by cob(I)alamin adenosyltransferase: yvqK; cob(I)alamin adenosyltransferase: cobO.
L-Cysteine => [Enzyme]-S-sulfanylcysteine. [Enzyme]-cysteine + L-Cysteine <=> [Enzyme]-S-sulfanylcysteine + L-Alanine (R07460, EC 2.8.1.7). Catalysed by cysteine desulfurase: iscS (LOKVESSMR4R_01606).
Reduced FMN => Dimethylbenzimidazole. Reduced FMN + Oxygen <=> Dimethylbenzimidazole + D-Erythrose 4-phosphate + H2O (R09083, EC 1.13.11.79). Catalysed by 5,6-dimethylbenzimidazole synthase: bluB (LOKVESSMR4R_00075).
THF-polyglutamate <=> THF-polyglutamate. ATP + THF-polyglutamate(n) + L-Glutamate <=> ADP + Orthophosphate + THF-polyglutamate(n+1) (R04241, EC 6.3.2.17). Catalysed by dihydrofolate synthase / folylpolyglutamate synthase: fgs.

## Other genes on the map
sulD (LOKVESSMR4R_00188): bifunctional folate synthesis protein [K00950; EC 2.7.6.3]

The pathway described above: Biosynthesis of cofactors - Yoonia vestfoldensis
KEGG pathway lvs01240

## Modules complete in this genome
Adenine ribonucleotide biosynthesis, IMP => ADP,ATP (M00049)
Pyrimidine ribonucleotide biosynthesis, UMP => UDP/UTP,CDP/CTP (M00052)
C1-unit interconversion, prokaryotes (M00140)
NAD biosynthesis, aspartate => quinolinate => NAD (M00115)
Glutathione biosynthesis, glutamate => glutathione (M00118)
Coenzyme A biosynthesis, pantothenate => CoA (M00120)
Lipoic acid biosynthesis, plants and bacteria, octanoyl-ACP => dihydrolipoyl-E2/H (M00881)
Molybdenum cofactor biosynthesis, GTP => molybdenum cofactor (M00880)
